Methane metabolism - Clostridium sp. SY8519
KEGG pathway cls00680
Organism: Clostridium sp. SY8519 (Prokaryotes > Bacteria > Clostridia > Clostridium)
Derived from the reference map by orthology, which does not show that the pathway is active here.
Class: Metabolism > Energy metabolism

Methane is metabolized principally by methanotrophs and methanogens in the global carbon cycle. Methanotrophs consume methane as the only source of carbon, while methanogens produce methane as a metabolic byproduct. Methylotrophs, which are microorganisms that can obtain energy for growth by oxidizing one-carbon compounds, such as methanol and methane, are situated between methanotrophs and methanogens. Methanogens can obtain energy for growth by converting a limited number of substrates to methane under anaerobic conditions. Three types of methanogenic pathways are known: CO2 to methane, methanol to methane, and acetate to methane. Methanogens use 2-mercaptoethanesulfonate (CoM; coenzyme M) as the terminal methyl carrier in methanogenesis and have four enzymes for CoM biosynthesis. Coenzyme B-Coenzyme M heterodisulfide reductase (Hdr), requiring for the final reaction steps of methanogenic pathway, is divided into two types: cytoplasmic HdrABC in most methanogens and membrane-bound HdrED in Methanosarcina species. In methanotrophs and methyltrophs methane is oxidized to form formaldehyde, which is at the diverging point for further oxidation to CO2 for energy source and assimilation for biosynthesis. There are three pathways that convert formaldehyde to C2 or C3 compounds: serine pathway, ribulose monophosphate pathway, and xylulose monophosphate pathway. The first two pathways are found in prokaryotes and the third is found in yeast. As a special case of methylotrophs, various amines can be used as carbon sources in trimethylamine metabolism.

## Serine biosynthesis, glycerate-3P => serine (module M00020, complete in this genome)
1) 3-Phospho-D-glycerate => 3-Phosphonooxypyruvate. 3-Phospho-D-glycerate + NAD+ <=> 3-Phosphonooxypyruvate + NADH + H+ (R01513, EC 1.1.1.95). Catalysed by D-3-phosphoglycerate dehydrogenase / 2-oxoglutarate reductase: CXIVA_21890.
2) 3-Phosphonooxypyruvate => O-Phospho-L-serine. O-Phospho-L-serine + 2-Oxoglutarate <=> 3-Phosphonooxypyruvate + L-Glutamate (R04173, EC 2.6.1.52). Catalysed by phosphoserine aminotransferase: CXIVA_21880.
3) O-Phospho-L-serine => L-Serine. O-Phospho-L-serine + H2O <=> L-Serine + Orthophosphate (R00582, EC 3.1.3.3). Catalysed by phosphoserine / homoserine phosphotransferase: SerB (CXIVA_06200).

## Formaldehyde assimilation, ribulose monophosphate pathway (module M00345, partly present)
1) D-Ribulose 5-phosphate + Formaldehyde => D-arabino-Hex-3-ulose 6-phosphate. Reaction R05338. No gene is listed for this step.
2) D-arabino-Hex-3-ulose 6-phosphate => D-Fructose 6-phosphate. Reaction R05339. No gene is listed for this step.
3) D-Fructose 6-phosphate => D-Fructose 1,6-bisphosphate. ATP + D-Fructose 6-phosphate <=> ADP + D-Fructose 1,6-bisphosphate (R00756, EC 2.7.1.11). Catalysed by 6-phosphofructokinase 1: CXIVA_05280.
4) D-Fructose 1,6-bisphosphate <=> D-Glyceraldehyde 3-phosphate. D-Fructose 1,6-bisphosphate <=> Glycerone phosphate + D-Glyceraldehyde 3-phosphate (R01068, EC 4.1.2.13). Catalysed by fructose-bisphosphate aldolase, class II: Fba (CXIVA_15500), Fba (CXIVA_15920).

## Further reactions
Glycine => L-Serine. 5,10-Methylenetetrahydrofolate + Glycine + H2O <=> Tetrahydrofolate + L-Serine (R00945, EC 2.1.2.1). Catalysed by glycine hydroxymethyltransferase: GlyA (CXIVA_16750).
Hydroxypyruvate => D-Glycerate. D-Glycerate + NAD+ <=> Hydroxypyruvate + NADH + H+ (R01388, EC 1.1.1.29). Catalysed by glycerate dehydrogenase: CXIVA_03870.
2-Phospho-D-glycerate <=> Phosphoenolpyruvate. 2-Phospho-D-glycerate <=> Phosphoenolpyruvate + H2O (R00658, EC 4.2.1.11). Catalysed by enolase 1/2/3: CXIVA_04670.
CO2 => Formylmethanofuran. Formylmethanofuran + 2 Oxidized ferredoxin + H2O <=> Methanofuran + 2 Reduced ferredoxin + CO2 + 2 H+ (R03015, EC 1.2.7.12). Catalysed by formylmethanofuran dehydrogenase subunit E: CXIVA_06170.
Acetate <=> Acetyl phosphate. ATP + Acetate <=> ADP + Acetyl phosphate (R00315, EC 2.7.2.1). Catalysed by acetate kinase: ackA (CXIVA_20630).
Acetyl phosphate <=> Acetyl-CoA. Acetyl-CoA + Orthophosphate <=> CoA + Acetyl phosphate (R00230, EC 2.3.1.8). Catalysed by phosphate acetyltransferase: CXIVA_00840, Pta (CXIVA_11160).
(2R)-3-Sulfolactate => 3-Sulfopyruvate. (2R)-3-Sulfolactate + NAD+ <=> 3-Sulfopyruvate + NADH + H+ (R07136, EC 1.1.1.337). Catalysed by L-2-hydroxycarboxylate dehydrogenase (NAD+): CXIVA_05030.
D-Fructose 1,6-bisphosphate => D-Fructose 6-phosphate. D-Fructose 1,6-bisphosphate + H2O <=> D-Fructose 6-phosphate + Orthophosphate (R00762, EC 3.1.3.11). Catalysed by fructose-1,6-bisphosphatase III: CXIVA_05500.
L-Serine => 5,10-Methylenetetrahydromethanopterin. L-Serine + 5,6,7,8-Tetrahydromethanopterin <=> 5,10-Methylenetetrahydromethanopterin + Glycine + H2O (R09099, EC 2.1.2.1). Catalysed by glycine hydroxymethyltransferase: GlyA.
2-Phospho-D-glycerate <=> 3-Phospho-D-glycerate (R01518, EC 5.4.2.12). Catalysed by 2,3-bisphosphoglycerate-independent phosphoglycerate mutase: CXIVA_24930.
Formylmethanofuran => Formate. Formylmethanofuran + H2O <=> Formate + Methanofuran (R08060, EC 1.2.7.12). Catalysed by formylmethanofuran dehydrogenase subunit E: CXIVA_06170.
Acetyl-CoA => Pyruvate. 2 Reduced ferredoxin + Acetyl-CoA + CO2 + 2 H+ <=> 2 Oxidized ferredoxin + Pyruvate + CoA (R01196, EC 1.2.7.1). Catalysed by pyruvate ferredoxin oxidoreductase alpha subunit: PorA (CXIVA_20460); pyruvate ferredoxin oxidoreductase beta subunit: PorB (CXIVA_20470); pyruvate ferredoxin oxidoreductase delta subunit: CXIVA_20450; pyruvate ferredoxin oxidoreductase gamma subunit: PorG (CXIVA_20440).

## Compounds on the reference map, across all species
CO2; Pyruvate; Acetyl-CoA; Acetate; Oxaloacetate; Glycine; Glyoxylate; Formate; L-Serine; Formaldehyde; Phosphoenolpyruvate; L-Tyrosine; D-Fructose 6-phosphate; Tetrahydrofolate; Glycerone phosphate; D-Glyceraldehyde 3-phosphate; Methanol; 5,10-Methylenetetrahydrofolate; (S)-Malate; Hydroxypyruvate; Glycerone; 3-Phospho-D-glycerate; D-Ribulose 5-phosphate; Methylamine; Acetyl phosphate; D-Xylulose 5-phosphate; CO; D-Glycerate; 2-Oxoadipate; D-Fructose 1,6-bisphosphate; Tyramine; Dimethylamine; Trimethylamine; Sulfoacetaldehyde; 2-Phospho-D-glycerate; Methanofuran; Coenzyme F420; Formylmethanofuran; O-Phospho-L-serine; S-Formylglutathione; N-Methyl-L-glutamate; Reduced coenzyme F420; Trimethylamine N-oxide; 5,6,7,8-Tetrahydromethanopterin; 5-Formyl-5,6,7,8-tetrahydromethanopterin; Methane; 3-Phosphonooxypyruvate; Coenzyme M; 2-(Methylthio)ethanesulfonate; 5,10-Methenyltetrahydromethanopterin; L-Malyl-CoA; 5,10-Methylenetetrahydromethanopterin; 5-Methyl-5,6,7,8-tetrahydromethanopterin; Coenzyme B; 5-Amino-6-(1-D-ribitylamino)uracil; Coenzyme M 7-mercaptoheptanoylthreonine-phosphate heterodisulfide; 3-Sulfopyruvate; D-arabino-Hex-3-ulose 6-phosphate; (2R)-O-Phospho-3-sulfolactate; (2R)-3-Sulfolactate; S-(Hydroxymethyl)glutathione; (R)-(Homo)2-citrate; 2-Oxopimelate; 2-Oxosuberate; 7-Oxoheptanoic acid; 7-Mercaptoheptanoic acid; 7-Mercaptoheptanoylthreonine; (-)-threo-Iso(homo)2-citrate; (R)-(Homo)3-citrate; (-)-threo-Iso(homo)3-citrate; 5-Methyl-H4SPT; Tetrahydrosarcinapterin; Coenzyme F420-3; Coenzyme F420-1; Coenzyme F420-0; 7,8-Didemethyl-8-hydroxy-5-deazariboflavin; (2S)-Lactyl-2-diphospho-5'-guanosine; (2S)-2-Phospholactate; cis-(Homo)2-aconitate; cis-(Homo)3-aconitate; gamma-Glutamyltyramine; (5-Formylfuran-3-yl)methyl phosphate; [5-(Aminomethyl)furan-3-yl]methyl phosphate; [5-(Aminomethyl)furan-3-yl]methyl diphosphate; (4-{4-[2-(gamma-L-Glutamylamino)ethyl]phenoxymethyl}furan-2-yl)methanamine; 5-Amino-5-(4-hydroxybenzyl)-6-(D-ribitylimino)-5,6-dihydrouracil; Dehydro coenzyme F420-0; Enolpyruvoyl-2-diphospho-5'-guanosine

## Modules complete in this genome
Serine biosynthesis, glycerate-3P => serine (M00020)

## Related pathways
Glycolysis / Gluconeogenesis; Pentose phosphate pathway; Glycine, serine and threonine metabolism; Lysine biosynthesis; Glyoxylate and dicarboxylate metabolism; Other carbon fixation pathways; Riboflavin metabolism; Folate biosynthesis; Nitrogen metabolism; Sulfur metabolism
